One subsystem of AGORA2 Lactococcus garvieae UNIUD074, a genome-scale metabolic model of Lactococcus garvieae UNIUD074, version 2.01: 10 reactions and 8 genes.
Reactions are grouped by the subsystem they have in other AGORA2 strains.

1. acetolactate synthase, EC 2.2.1.6
   proton + 2 Pyruvate → (S)-2-Acetolactate + Carbon dioxide  (cytoplasm)
   Genes: WP_019291695.1

2. pyruvatethiamin diphosphate acetaldehydetransferase, EC 2.2.1.6
   proton + Pyruvate + Thiamine diphosphate → Carbon dioxide + Hydroxy ethyl Thiamin diphosphate  (cytoplasm)
   Genes: GEQ_RS0105565 or (GEQ_RS0110205 and unknown gene) or WP_019291695.1

3. (2S)-alpha-Leucine 2,3-aminomutase
   L-leucine ⇌ (3R)-beta-Leucine  (cytoplasm)
   Genes: WP_019299489.1 or GEQ_RS0107260

4. Isoleucine Transaminase, EC 2.6.1.42
   2-Oxoglutarate + L-isoleucine ⇌ 3-methyl-2-oxopentanoate + L-glutamate  (cytoplasm)
   Genes: 1017266.3.1118_18.peg

5. 2-oxoisovalerate dehydrogenase (acylating; 3-methyl-2-oxopentanoate), EC 1.2.1.25
   3-methyl-2-oxopentanoate + Coenzyme A + Nicotinamide adenine dinucleotide → 2-methylbutanoyl-CoA(4-) + Carbon dioxide + Nicotinamide adenine dinucleotide - reduced  (cytoplasm)

6. Leucine Transaminase, EC 2.6.1.42, 2.6.1.6, 2.6.1.67
   2-Oxoglutarate + L-leucine ⇌ 4-methyl-2-oxopentanoate + L-glutamate  (cytoplasm)
   Genes: 1017266.3.1118_18.peg

7. 2-oxoisovalerate dehydrogenase (acylating; 4-methyl-2-oxopentaoate), EC 1.2.1.25
   4-methyl-2-oxopentanoate + Coenzyme A + Nicotinamide adenine dinucleotide ⇌ Carbon dioxide + Isovaleryl-CoA + Nicotinamide adenine dinucleotide - reduced  (cytoplasm)

8. Valine Transaminase, EC 2.6.1.42, 2.6.1.6
   2-Oxoglutarate + L-valine ⇌ 3-methyl-2-oxobutanoate + L-glutamate  (cytoplasm)
   Genes: 1017266.3.1118_18.peg

9. Lipoamide synthase, EC 1.2.4.1
   S-Acetyldihydrolipoamide + Thiamine diphosphate → Hydroxy ethyl Thiamin diphosphate + lipoamide  (cytoplasm)
   Genes: unknown gene and GEQ_RS0110205

10. 2-Methylacetyl-CoA thiolase, EC 2.3.1.16
   2-methylacetoacetyl-CoA(4-) + Coenzyme A → Acetyl-CoA + Propanoyl-CoA  (cytoplasm)
   Genes: GEQ_RS0106550 or WP_019299421.1

Subsystem: Valine, leucine, and isoleucine metabolism